28189.7 (emmamglass/Bacterial_Pathogens_GENRE_Database): Biosynthesis of type II polyketide backbone
Organism: Capnocytophaga cynodegmi
7 reactions and 1 gene.
The model file names no subsystems; reactions are grouped by the subsystem or pathway that their identifiers have in BiGG, VMH, KEGG or MetaCyc, so a group may be only a fragment of its pathway.
Gene identifiers with a prefix, such as kphy:AOZ06_32105, appear to be sequence matches in KEGG and can belong to other species.

- 9 Malonyl-CoA + Butyryl-CoA <=> 3,5,7,9,11,13,15,17,19-Nonaoxo-docosanoyl-[acp] + 9 CoA + 9 CO2 in the cytosol. rxn07135 (EC 2.3.1.-), encoded by kphy:AOZ06_32105.
- Acetyl-CoA + 7 Malonyl-CoA <=> 3,5,7,9,11,13,15-Heptaoxo-hexadecanoyl-[acp] + 7 CoA + 7 CO2 in the cytosol. rxn07125 (EC 2.3.1.-), encoded by kphy:AOZ06_32105.
- 3,5,7,9,11,13,15-Heptaoxo-hexadecanoyl-[acp] <=> 7,9,12-Octaketide intermediate 1 in the cytosol. R09259, encoded by kphy:AOZ06_32105.
- 8 H+ + 8 Malonyl-CoA + ACP <=> 8 CoA + 8 CO2 + 3,5,7,9,11,13,15-Heptaoxo-hexadecanoyl-[acp] in the cytosol. R09258 (EC 2.3.1.-), encoded by kphy:AOZ06_32105.
- 7 Malonyl-CoA + Butyryl-CoA <=> 3,5,7,9,11,13,15-Heptaoxo-octadecanoyl-[acp] + 7 CoA + 7 CO2 in the cytosol. rxn07127 (EC 2.3.1.-), encoded by kphy:AOZ06_32105.
- Acetyl-CoA + 9 Malonyl-CoA <=> 3,5,7,9,11,13,15,17,19-Nonaoxo-eicosanoyl-[acp] + 9 CoA + 9 CO2 in the cytosol. rxn07133 (EC 2.3.1.-), encoded by kphy:AOZ06_32105.
- 9 Malonyl-CoA + Propionyl-CoA <=> 3,5,7,9,11,13,15,17,19-Nonaoxo-henicosanoyl-[acp] + 9 CoA + 9 CO2 in the cytosol. rxn07134 (EC 2.3.1.-), encoded by kphy:AOZ06_32105.